Lactobacillus plantarum strain TIFN101 (Tjmoutinho/Lactobacillus): Alanine, aspartate and glutamate metabolism
Organism: Lactiplantibacillus plantarum
14 reactions and 21 genes.
The model file names no subsystems; reactions are grouped by the subsystem or pathway that their identifiers have in BiGG, VMH, KEGG or MetaCyc, so a group may be only a fragment of its pathway.

- H2O + NADP + 4-Oxobutanoate -> NADPH + Succinate + 2 H+ in the cytosol. Succinate-semialdehyde:NADP+ oxidoreductase (EC 1.2.1.16, 1.2.1.79), encoded by 1590_._147_._peg_._3079.
- H2O + N-Acetyl-L-aspartate <-> Acetate + L-Aspartate in the cytosol. N-Acetyl-L-aspartate amidohydrolase (EC 3.5.1.15), encoded by 1590_._147_._peg_._2323.
- H2O + ATP + L-Aspartate + L-Glutamine -> PPi + AMP + L-Glutamate + 2 H+ + L-Asparagine in the cytosol. L-aspartate:L-glutamine amido-ligase (AMP-forming) (EC 6.3.5.4), encoded by 1590_._147_._peg_._1108 or 1590_._147_._peg_._2107.
- ATP + NH3 + L-Glutamate -> ADP + Phosphate + L-Glutamine + H+ in the cytosol. L-Glutamate:ammonia ligase (ADP-forming) (EC 6.3.1.2), encoded by 1590_._147_._peg_._110 or 1590_._147_._peg_._2964.
- H2O + NADP + L-Glutamate <-> NADPH + NH3 + 2-Oxoglutarate + H+ in the cytosol. L-Glutamate:NADP+ oxidoreductase (deaminating) (EC 1.4.1.3, 1.4.1.4), encoded by 1590_._147_._peg_._1099.
- 2-Oxoglutarate + L-Aspartate <-> L-Glutamate + Oxaloacetate in the cytosol. L-Aspartate:2-oxoglutarate aminotransferase (EC 2.6.1.1), encoded by 1590_._147_._peg_._1299 or 1590_._147_._peg_._1598 or 1590_._147_._peg_._1600 or 1590_._147_._peg_._1676 or 1590_._147_._peg_._1839 or 1590_._147_._peg_._1840 or 1590_._147_._peg_._2521.
- L-Glutamate + H+ -> CO2 + GABA in the cytosol. L-glutamate 1-carboxy-lyase (4-aminobutanoate-forming) (EC 4.1.1.15), encoded by 1590_._147_._peg_._2946.
- H2O + L-Asparagine -> NH3 + L-Aspartate in the cytosol. L-Asparagine amidohydrolase (EC 3.5.1.1, 3.5.1.38), encoded by 1590_._147_._peg_._1884.
- ATP + NH3 + L-Aspartate -> PPi + AMP + 2 H+ + L-Asparagine in the cytosol. L-Aspartate:ammonia ligase (AMP-forming) (EC 6.3.1.1, 6.3.5.4), encoded by 1590_._147_._peg_._1128.
- ATP + L-Aspartate + Citrulline <-> PPi + AMP + 2 H+ + L-Argininosuccinate in the cytosol. L-Citrulline:L-aspartate ligase (AMP-forming) (EC 6.3.4.5), encoded by 1590_._147_._peg_._1389.
- L-Argininosuccinate <-> L-Arginine + Fumarate in the cytosol. 2-(Nomega-L-arginino)succinate arginine-lyase (fumarate-forming) (EC 4.3.2.1), encoded by 1590_._147_._peg_._1390.
- L-Aspartate <-> NH3 + Fumarate in the cytosol. L-Aspartate ammonia-lyase (EC 3.5.1.38, 4.3.1.1), encoded by 1590_._147_._peg_._1715.
- H2O + NAD + 4-Oxobutanoate -> NADH + Succinate + 2 H+ in the cytosol. Succinate-semialdehyde:NAD+ oxidoreductase (EC 1.2.1.16, 1.2.1.24), encoded by 1590_._147_._peg_._3079.
- H2O + 2 ATP + CO2 + NH3 <-> 2 ADP + Phosphate + 3 H+ + Carbamoylphosphate in the cytosol. Carbon-dioxide:ammonia ligase (ADP-forming,carbamate-phosphorylating) (EC 6.3.4.16, 6.3.4.16-), encoded by 1590_._147_._peg_._1454.